A KEGG organism pathway
Organism: Sphingopyxis sp. USTB-05 (Prokaryotes > Bacteria > Alphaproteobacteria > Sphingopyxis)
Projected from a reference pathway through KEGG orthologs, so not all of it need apply to this organism.
Only part of this genome's gene assignments is listed here.

Genes
- cysE (KEC45_06185): serine O-acetyltransferase [K00640; EC 2.3.1.30]

Name of this pathway: Exopolysaccharide biosynthesis - Sphingopyxis sp. USTB-05
KEGG pathway spus00543
Class: Metabolism > Glycan biosynthesis and metabolism

Extracellular polysaccharides or exopolysaccharides (EPS) are diverse macromolecules synthesized by microorganisms and secreted into the surrounding environment. Major parts of biofilms for bacterial communities are formed by exopolysaccharides, such as colonic acid, alginate, Psl polysaccharide, poly-N-acetyl-glucosamine and vibrio polysaccharide. Other examples of EPSs include amylovoran and stewartan in plant-pathogenic bacteria, as well as industrially used xanthan.
